Anthocyanin biosynthesis in Clostridioides difficile R20291
Subsystem of Clostridium difficile R20291 (csbl/Jenior_CdifficileGENRE_2021), a genome-scale metabolic model of Clostridioides difficile R20291. It holds 6 reactions and 1 gene.
The model file names no subsystems; reactions are grouped by the subsystem or pathway that their identifiers have in BiGG, VMH, KEGG or MetaCyc, so a group may be only a fragment of its pathway.

1. hydroxycinnamoyl-CoA:anthocyanidin 3,5-diglucoside 5-O-glucoside-6'''-O-hydroxycinnamoyltransferase (rxn07670_c), EC 2.3.1.153
   4-Coumaroyl-CoA + Pelargonin <-> CoA + Pelargonidin 3-O-beta-D-glucoside 5-O-(6-coumaroyl-beta-D-glucoside)  (cytosol)
   Genes: 645463.3.peg.3557

2. hydroxycinnamoyl-CoA:anthocyanidin 3,5-diglucoside 5-O-glucoside-6'''-O-hydroxycinnamoyltransferase (rxn07721_c), EC 2.3.1.153
   Caffeoyl-CoA + Cyanin <-> CoA + Cyanidin 3-glucoside 5-caffeoylglucoside  (cytosol)
   Genes: 645463.3.peg.3557

3. hydroxycinnamoyl-CoA:anthocyanidin 3,5-diglucoside 5-O-glucoside-6'''-O-hydroxycinnamoyltransferase (rxn07734_c), EC 2.3.1.153
   Caffeoyl-CoA + Delphin <-> CoA + Delphinidin 3-glucoside 5-caffoyl-glucoside  (cytosol)
   Genes: 645463.3.peg.3557

4. hydroxycinnamoyl-CoA:anthocyanidin 3,5-diglucoside 5-O-glucoside-6'''-O-hydroxycinnamoyltransferase (rxn07673_c), EC 2.3.1.153
   4-Coumaroyl-CoA + Delphin <-> CoA + Delphinidin 3-O-beta-D-glucoside 5-O-(6-coumaroyl-beta-D-glucoside)  (cytosol)
   Genes: 645463.3.peg.3557

5. hydroxycinnamoyl-CoA:anthocyanidin 3,5-diglucoside 5-O-glucoside-6'''-O-hydroxycinnamoyltransferase (rxn07720_c), EC 2.3.1.153
   Caffeoyl-CoA + Pelargonin <-> CoA + Pelargonidin 3-glucoside 5-caffeoylglucoside  (cytosol)
   Genes: 645463.3.peg.3557

6. hydroxycinnamoyl-CoA:anthocyanidin 3,5-diglucoside 5-O-glucoside-6'''-O-hydroxycinnamoyltransferase (rxn07672_c), EC 2.3.1.153
   4-Coumaroyl-CoA + Cyanin <-> CoA + Cyanidin 3-O-beta-D-glucoside 5-O-(6-coumaroyl-beta-D-glucoside)  (cytosol)
   Genes: 645463.3.peg.3557